Model Exported from COBRA Toolbox (emilpaulitz/PCM): MetaCyc:5-aminoimidazole ribonucleotide biosynthesis I
Organism: an organism or community that the file does not name
4 reactions and 4 genes.

reaction | equation | compartment | EC | gene rule | PMID
PRAM_GAR lygase | Adenosine 5-triphosphate + Glycine + 5-phospho-beta-D-ribosylaminium → Adenosine 5-diphosphate + Orthophosphate + H+, proton + 5-phosphoribosylglycineamide | chloroplast | 6.3.4.13 | - | -
5-phosphoribosylamine:diphosphate phospho-alpha-D-ribosyltransferase (glutamate-amidating) | Diphosphate, Pyrophosphate + Glutamate + 5-phospho-beta-D-ribosylaminium ⇌ H2O, water + Glutamine + 5-Phosphoribosyl 1-pyrophosphate | chloroplast | 2.4.2.14 | LOC112280272 or LOC112280287 | -
FGAM_L-glutamate amido-ligase | H2O, water + Adenosine 5-triphosphate + Glutamine + 5-phosphoribosyl-formylglycinamide → Adenosine 5-diphosphate + Orthophosphate + Glutamate + H+, proton + 5-phosphoribosyl-N-formyl glycineamidine | chloroplast | 6.3.5.3 | - | -
2-Formamido-5-phospo-ribosyl acetamide cyclo-ligase | Adenosine 5-triphosphate + 5-phosphoribosyl-N-formyl glycineamidine → Adenosine 5-diphosphate + Orthophosphate + H+, proton + 5-Aminoimidazole ribonucleotide | chloroplast | 6.3.3.1 | LOC112282423 or LOC112284050 | -

Genes: LOC112280272, LOC112280287, LOC112282423, LOC112284050